EMBL GEMs Mycobacterium smegmatis str MC2 155: Nucleotide Metabolism
Organism: Mycobacterium smegmatis str MC2 155
3 reactions and 3 genes.
The model file names no subsystems; reactions are grouped by the subsystem or pathway that their identifiers have in BiGG, VMH, KEGG or MetaCyc, so a group may be only a fragment of its pathway.

1. Adenylate kinase (Inorganic triphosphate) (ADK2), EC 2.7.4.3
   AMP + Inorganic triphosphate <=> ADP + Diphosphate  (cytosol)
   Genes: YP_885866.1

2. CTP synthase  NH3 (CTPS1), EC 6.3.4.2
   ATP + Ammonium + UTP => ADP + CTP + 2 H+ + Phosphate  (cytosol)
   Genes: YP_888045.1

3. 5-Methylcytosine aminohydrolase (MCSNAH), EC 3.5.4.1
   H+ + H2O + 5-Methylcytosine <=> Ammonium + Thymine  (cytosol)
   Genes: YP_890544.1